CL_bin_12_pep (JianfengLiu1/Biohydrogen_GEMs_iMeta): Cofactor and Prosthetic Group Biosynthesis
Organism: an organism or community that the file does not name
48 reactions and 30 genes.
The model file names no subsystems; reactions are grouped by the subsystem or pathway that their identifiers have in BiGG, VMH, KEGG or MetaCyc, so a group may be only a fragment of its pathway.

- 4-Hydroxy-L-threonine + ATP → ADP + H+ + O-Phospho-4-hydroxy-L-threonine in the cytosol. 4-Hydroxy-L-threonine kinase (EC 2.7.1), no gene assigned.
- 1-deoxy-D-xylulose 5-phosphate + NAD+ + O-Phospho-4-hydroxy-L-threonine → CO2 + 2 H2O + H+ + NADH + Pyridoxine 5'-phosphate + Phosphate in the cytosol. Pyridoxine 5'-phosphate synthase, no gene assigned.
- NAD+ + Pyridoxine 5'-phosphate → H+ + NADH + Pyridoxal 5'-phosphate in the cytosol. Pyridoxine 5'-phosphate oxidase (anaerboic, no gene assigned.
- Glyceraldehyde 3-phosphate + L-Glutamine + D-Ribulose 5-phosphate ⇌ L-Glutamate + 3 H2O + H+ + Phosphate + Pyridoxal 5'-phosphate in the cytosol. Pyridoxal 5-phosphate synthase (EC 4.3.3.6), no gene assigned.
- ATP + Dihydropteroate + L-Glutamate → ADP + 7,8-Dihydrofolate + H+ + Phosphate in the cytosol. Dihydrofolate synthase (EC 6.3.2.12, 6.3.2.17), encoded by CL_bin_12_GM001053.
- 7,8-Dihydrofolate + H+ + NADPH ⇌ NADP+ + 5,6,7,8-Tetrahydrofolate in the cytosol. Dihydrofolate reductase (EC 1.5.1.3), encoded by CL_bin_12_GM000627.
- ATP + L-Glutamate + TRNA (Glu) → AMP + L-Glutamyl-tRNA(Glu) + Diphosphate in the cytosol. Glutamyl-tRNA synthetase (EC 6.1.1.17, 6.1.1.24), encoded by CL_bin_12_GM001408.
- L-Glutamyl-tRNA(Glu) + H+ + NADPH → L-Glutamate 1-semialdehyde + NADP+ + TRNA (Glu) in the cytosol. Glutamyl-tRNA reductase (EC 1.2.1.70), no gene assigned.
- L-Glutamate 1-semialdehyde + H2O + NADP+ → L-Glutamate + 2 H+ + NADPH in the cytosol. GSEALD, no gene assigned.
- 2-Dehydropantoate + H+ + NADPH → NADP+ + (R)-Pantoate in the cytosol. 2-dehydropantoate 2-reductase (EC 1.1.1.169), encoded by CL_bin_12_GM000095.
- Beta-Alanine + ATP + (R)-Pantoate → AMP + H+ + (R)-Pantothenate + Diphosphate in the cytosol. Pantothenate synthase (EC 6.3.2.1), no gene assigned.
- ATP + (R)-Pantothenate → D-4'-Phosphopantothenate + ADP + H+ in the cytosol. Pantothenate kinase (EC 2.7.1.33), encoded by CL_bin_12_GM000887.
- D-4'-Phosphopantothenate + CTP + L-Cysteine → N-((R)-4-Phosphopantothenoyl)-L-cysteine + CMP + H+ + Diphosphate in the cytosol. Phosphopantothenate-cysteine ligase (EC 6.3.2.5), encoded by CL_bin_12_GM001384.
- N-((R)-4-Phosphopantothenoyl)-L-cysteine + H+ → CO2 + Pantetheine 4'-phosphate in the cytosol. Phosphopantothenoylcysteine decarboxylase (EC 4.1.1.36), encoded by CL_bin_12_GM001384.
- ATP + H+ + Pantetheine 4'-phosphate → Dephospho-CoA + Diphosphate in the cytosol. Pantetheine-phosphate adenylyltransferase (EC 2.7.7.3), encoded by CL_bin_12_GM001319.
- ATP + Dephospho-CoA → ADP + CoA + H+ in the cytosol. Dephospho-CoA kinase (EC 2.7.1.24), encoded by CL_bin_12_GM001450.
- Glyceraldehyde 3-phosphate + H+ + Pyruvate → CO2 + 1-deoxy-D-xylulose 5-phosphate in the cytosol. 1-deoxy-D-xylulose 5-phosphate synthase (EC 2.2.1.7), encoded by CL_bin_12_GM000968.
- ATP + GDP → AMP + H+ + Guanosine 3',5'-bis(diphosphate) in the cytosol. GDP diphosphokinase (EC 2.7.6.5), encoded by CL_bin_12_GM001376.
- H2O + Guanosine 3',5'-bis(diphosphate) → GDP + Diphosphate in the cytosol. Guanosine-3',5'-bis(diphosphate) 3'-diphosphatase (EC 3.1.7.2), encoded by CL_bin_12_GM001376.
- Oxidized glutathione + H+ + NADPH ⇌ 2 Reduced glutathione + NADP+ in the cytosol. Glutathione oxidoreductase (EC 1.8.1.7), encoded by CL_bin_12_GM000358.
- Reduced glutathione + H2O → Cys Gly + L-Glutamate in the periplasm. Glutathione hydralase (periplasmic) (EC 3.4.19.13), no gene assigned.
- GTP + H2O → 2-Amino-4-hydroxy-6-(erythro-1,2,3-trihydroxypropyl)dihydropteridine triphosphate + Formate + H+ in the cytosol. GTP cyclohydrolase I (EC 3.5.4.16), no gene assigned.
- 2-Amino-4-hydroxy-6-(erythro-1,2,3-trihydroxypropyl)dihydropteridine triphosphate + H2O → Dihydroneopterin monophosphate + H+ + Diphosphate in the cytosol. Dihydroneopterin triphosphate pyrophosphatase (EC 3.6.1.67), encoded by CL_bin_12_GM000929.
- Dihydroneopterin monophosphate + H2O → Dihydroneopterin + Phosphate in the cytosol. Dihydroneopterin monophosphate dephosphorylase (EC 3.6.1.-), encoded by CL_bin_12_GM000929.
- ATP + GTP → AMP + Guanosine 3'-diphosphate 5'-triphosphate + H+ in the cytosol. GTP diphosphokinase (EC 2.7.6.5), encoded by CL_bin_12_GM001202 or CL_bin_12_GM001586.
- Guanosine 3'-diphosphate 5'-triphosphate + H2O → H+ + Phosphate + Guanosine 3',5'-bis(diphosphate) in the cytosol. Guanosine-5'-triphosphate,3'-diphosphate diphosphatase (EC 3.6.1.11, 3.6.1.40), no gene assigned.
- Isopentenyl diphosphate ⇌ Dimethylallyl diphosphate in the cytosol. Isopentenyl-diphosphate D-isomerase (EC 5.3.3.2), encoded by CL_bin_12_GM000256.
- Dimethylallyl diphosphate + Isopentenyl diphosphate → Geranyl diphosphate + Diphosphate in the cytosol. Dimethylallyltranstransferase (EC 2.5.1.1), encoded by CL_bin_12_GM001391.
- Geranyl diphosphate + Isopentenyl diphosphate → Farnesyl diphosphate + Diphosphate in the cytosol. Geranyltranstransferase (EC 2.5.1.10), encoded by CL_bin_12_GM001391.
- Farnesyl diphosphate + 5 Isopentenyl diphosphate → All-trans-Octaprenyl diphosphate + 5 Diphosphate in the cytosol. Octaprenyl pyrophosphate synthase (EC 2.5.1.90), no gene assigned.
- 1,4-Dihydroxy-2-naphthoate + All-trans-Octaprenyl diphosphate → 2-Demethylmenaquinone 8 + CO2 + H+ + Diphosphate in the cytosol. 1,4-dihydroxy-2-naphthoate octaprenyltransferase, no gene assigned.
- Farnesyl diphosphate + 8 Isopentenyl diphosphate + H+ → 8 Diphosphate + Undecaprenyl diphosphate in the cytosol. Undecaprenyl diphosphate synthase (EC 2.5.1.31), encoded by CL_bin_12_GM001175.
- Lipoyl-AMP → AMP + Lipoate (protein bound) in the cytosol. Lipoyl-adenylate protein ligase, encoded by CL_bin_12_GM000944.
- ATP + L-Threonine → ADP + H+ + L-Threonine O-3-phosphate in the cytosol. L threonine kinase (EC 2.7.1.177), encoded by CL_bin_12_GM000448.
- H2O + NAD+ → AMP + 2 H+ + NMN in the cytosol. NAD diphosphatase (EC 3.6.1.22, 3.6.1.9), encoded by CL_bin_12_GM000193.
- ATP + H+ + NMN → NAD+ + Diphosphate in the cytosol. Nicotinamide-nucleotide adenylyltransferase (EC 2.7.7.1, 2.7.7.18), encoded by CL_bin_12_GM001440.
- ATP + NAD+ → ADP + H+ + NADP+ in the cytosol. NAD kinase (EC 2.7.1.23), encoded by CL_bin_12_GM001375.
- ATP + Deamino-NAD+ + Ammonium → AMP + H+ + NAD+ + Diphosphate in the cytosol. NAD synthase (nh3) (EC 6.3.1.5, 6.3.5.1), encoded by CL_bin_12_GM000918.
- H2O + Nicotinamide → Nicotinate + Ammonium in the cytosol. Nicotinamidase (EC 3.5.1.19), encoded by CL_bin_12_GM000438.
- ATP + H2O + Nicotinate + 5-Phospho-alpha-D-ribose 1-diphosphate → ADP + Nicotinate D-ribonucleotide + Phosphate + Diphosphate in the cytosol. Nicotinic acid mononucleotide pyrophosphorylase (EC 6.3.4.21), encoded by CL_bin_12_GM000425.
- O-Succinylbenzoyl-CoA → CoA + 1,4-Dihydroxy-2-naphthoate in the cytosol. Naphthoate synthase (EC 4.1.3.36), no gene assigned.
- ATP + Pyridoxine → ADP + H+ + Pyridoxine 5'-phosphate in the cytosol. Pyridoxine kinase (EC 2.7.1.35), encoded by CL_bin_12_GM000697.
- ATP + Riboflavin C17H20N4O6 → ADP + FMN C17H19N4O9P + H+ in the cytosol. Riboflavin kinase (EC 2.7.1.26), encoded by CL_bin_12_GM001187.
- ATP + FMN C17H19N4O9P + H+ → FAD + Diphosphate in the cytosol. FMN adenylyltransferase (EC 2.7.7.2), encoded by CL_bin_12_GM001187.
- FMN C17H19N4O9P + H+ + NADH → Reduced FMN + NAD+ in the cytosol. FMN reductase (EC 1.5.1.-, 1.5.1.36, 1.5.1.39, 1.5.1.41, 1.5.1.42), encoded by CL_bin_12_GM000156 or CL_bin_12_GM000712.
- FMN C17H19N4O9P + H+ + NADPH → Reduced FMN + NADP+ in the cytosol. FMN reductase (EC 1.5.1.-, 1.5.1.38, 1.5.1.39), encoded by CL_bin_12_GM000156.
- 2-Methyl-4-amino-5-hydroxymethylpyrimidine diphosphate + H2O → 4-Amino-2-methyl-5-phosphomethylpyrimidine + H+ + Phosphate in the cytosol. 2-Methyl-4-amino-5-hydroxymethylpyrimidine diphosphatase, no gene assigned.
- 4-Amino-2-methyl-5-phosphomethylpyrimidine + ATP → 2-Methyl-4-amino-5-hydroxymethylpyrimidine diphosphate + ADP in the cytosol. Phosphomethylpyrimidine kinase (EC 2.7.4.7), encoded by CL_bin_12_GM000298 or CL_bin_12_GM000697.